Cofactor and Prosthetic Group Biosynthesis in Lactobacillus paracasei ATCC 334
Subsystem of EMBL GEMs Lactobacillus paracasei ATCC 334, a genome-scale metabolic model of Lactobacillus paracasei ATCC 334. It holds 77 reactions and 46 genes.
The model file names no subsystems; reactions are grouped by the subsystem or pathway that their identifiers have in BiGG, VMH, KEGG or MetaCyc, so a group may be only a fragment of its pathway.

- 4-amino-4-deoxychorismate => 4-Aminobenzoate + H+ + Pyruvate in the cytosol. 4-aminobenzoate synthase (EC 4.1.3.38), encoded by YP_806885.1.
- Glyceraldehyde 3-phosphate + H+ + Pyruvate => CO2 + 1-deoxy-D-xylulose 5-phosphate in the cytosol. 1-deoxy-D-xylulose 5-phosphate synthase (EC 2.2.1.7), no gene assigned.
- 1-deoxy-D-xylulose 5-phosphate + H+ + NADPH => 2-C-methyl-D-erythritol 4-phosphate + NADP+ in the cytosol. 1-deoxy-D-xylulose reductoisomerase (EC 1.1.1.267), no gene assigned.
- 2-C-methyl-D-erythritol 4-phosphate + CTP + H+ => 4-(cytidine 5'-diphospho)-2-C-methyl-D-erythritol + Diphosphate in the cytosol. 2-C-methyl-D-erythritol 4-phosphate cytidylyltransferase (EC 2.7.7.60), encoded by YP_806331.1.
- 4-(cytidine 5'-diphospho)-2-C-methyl-D-erythritol + ATP => 2-phospho-4-(cytidine 5'-diphospho)-2-C-methyl-D-erythritol + ADP + H+ in the cytosol. 4-(cytidine 5'-diphospho)-2-C-methyl-D-erythritol kinase (EC 2.7.1.148), encoded by YP_807754.1.
- 2-phospho-4-(cytidine 5'-diphospho)-2-C-methyl-D-erythritol => 2-C-methyl-D-erythritol 2,4-cyclodiphosphate + CMP in the cytosol. 2-C-methyl-D-erythritol 2,4-cyclodiphosphate synthase (EC 4.6.1.12), no gene assigned.
- 2-Demethylmenaquinol 8 + S-Adenosyl-L-methionine => S-Adenosyl-L-homocysteine + H+ + Menaquinol 8 in the cytosol. S-adenosylmethione:2-demthylmenaquinole methyltransferase (menaquinone 8) (EC 2.1.1.163), no gene assigned.
- Dethiobiotin + 2 Sulfur <=> Biotin + Hydrogen sulfide in the cytosol. Biotin synthase (EC 2.8.1.6), no gene assigned.
- Chorismate => 4-Hydroxybenzoate + Pyruvate in the cytosol. Chorismate pyruvate lyase (EC 4.1.3.40), no gene assigned.
- 4-Hydroxybenzoate + All-trans-Octaprenyl diphosphate => 3-Octaprenyl-4-hydroxybenzoate + Diphosphate in the cytosol. Hydroxybenzoate octaprenyltransferase (EC 2.5.1.39), no gene assigned.
- 3-Octaprenyl-4-hydroxybenzoate + H+ => 2-Octaprenylphenol + CO2 in the cytosol. Octaprenyl-hydroxybenzoate decarboxylase (EC 4.1.1.98), no gene assigned.
- 2-Octaprenylphenol + 0.5 O2 => 2-Octaprenyl-6-hydroxyphenol in the cytosol. 2-Octaprenylphenol hydroxylase, no gene assigned.
- ATP + Dihydropteroate + L-Glutamate => ADP + 7,8-Dihydrofolate + H+ + Phosphate in the cytosol. Dihydrofolate synthase (EC 6.3.2.17), encoded by YP_806478.1.
- 7,8-Dihydrofolate + H+ + NADPH <=> NADP+ + 5,6,7,8-Tetrahydrofolate in the cytosol. Dihydrofolate reductase (EC 1.5.1.3), encoded by YP_806608.1.
- H+ + 1-hydroxy-2-methyl-2-(E)-butenyl 4-diphosphate + NADH => Dimethylallyl diphosphate + H2O + NAD+ in the cytosol. 1-hydroxy-2-methyl-2-(E)-butenyl 4-diphosphate reductase (dmpp) (EC 1.17.1.2), encoded by YP_806599.1.
- Dimethylallyl diphosphate + Isopentenyl diphosphate => Geranyl diphosphate + Diphosphate in the cytosol. Dimethylallyltranstransferase (EC 2.5.1.1), encoded by YP_806852.1.
- Geranyl diphosphate + Isopentenyl diphosphate => Farnesyl diphosphate + Diphosphate in the cytosol. Geranyltranstransferase (EC 2.5.1.10), encoded by YP_806852.1.
- Farnesyl diphosphate + 5 Isopentenyl diphosphate => All-trans-Octaprenyl diphosphate + 5 Diphosphate in the cytosol. Octaprenyl pyrophosphate synthase (EC 2.5.1.90), encoded by YP_807360.1.
- 1,4-Dihydroxy-2-naphthoate + All-trans-Octaprenyl diphosphate => 2-Demethylmenaquinone 8 + CO2 + H+ + Diphosphate in the cytosol. 1,4-dihydroxy-2-naphthoate octaprenyltransferase, encoded by YP_807480.1.
- Isopentenyl diphosphate <=> Dimethylallyl diphosphate in the cytosol. Isopentenyl-diphosphate D-isomerase (EC 5.3.3.2), encoded by YP_806711.1.
- FADH2 + 2 Fe3+ => FAD + 2 Fe2+ + 2 H+ in the cytosol. Fe(III) reduction, no gene assigned.
- FADH2 + 2 Fe2+ + 2 IscS with bound sulfur + IscU with bound [2Fe-2S] cluster => FAD + 6 H+ + 2 IscS sulfur acceptor protein + IscU with two bound [2Fe-2S] clusters in the cytosol. ISC [2Fe-2S] Synthesis II, encoded by YP_806412.1 and YP_806514.1.
- L-Cysteine + IscS sulfur acceptor protein => L-Alanine + IscS with bound sulfur in the cytosol. ISC Cysteine desulfuration, encoded by YP_806514.1.
- [2Fe-1S] desulfurated iron-sulfur cluster + IscS with bound sulfur + IscU scaffold protein => 4 H+ + IscS sulfur acceptor protein + IscU with bound [2Fe-2S] cluster in the cytosol. ISC [2Fe-2S] regeneration, encoded by YP_806412.1 and YP_806514.1.
- 4 H+ + IscU with bound [2Fe-2S] cluster => [2Fe-2S] iron-sulfur cluster + IscU scaffold protein in the cytosol. ISC [2Fe-2S] Transfer, encoded by YP_806412.1 and YP_806514.1.
- [2Fe-2S] iron-sulfur cluster + S-Adenosyl-L-methionine + Dethiobiotin => [2Fe-1S] desulfurated iron-sulfur cluster + Biotin + 5'-Deoxyadenosine + H+ + L-Methionine in the cytosol. Biotin synthase, no gene assigned.
- 5'-Deoxyadenosine + H2O => 5'-deoxyribose + Adenine in the cytosol. 5'-deoxyadenosine nuclosidase, encoded by YP_806513.1.
- FADH2 + 2 H+ + IscU with two bound [2Fe-2S] clusters => FAD + IscU with bound [4Fe-4S] cluster in the cytosol. ISC [4Fe-4S] Reduction, encoded by YP_806412.1 and YP_806514.1.
- 4 H+ + IscU with bound [4Fe-4S] cluster => [4Fe-4S] iron-sulfur cluster + IscU scaffold protein in the cytosol. ISC [4Fe-4S] Transfer, encoded by YP_806412.1 and YP_806514.1.
- [4Fe-4S] iron-sulfur cluster + 2 S-Adenosyl-L-methionine + H+ + NAD+ + Octanoate (protein bound) => [2Fe-2S] iron-sulfur cluster + 2 5'-Deoxyadenosine + 2 Fe2+ + Lipoate (protein bound) + 2 L-Methionine + NADH in the cytosol. Lipoate synthase, no gene assigned.
- H+ + NADH + Riboflavin => NAD+ + Reduced riboflavin in the cytosol. Flavin reductase (NAD) (EC 1.5.1.41), encoded by YP_806645.1.
- Oxidized glutathione + H+ + NADPH <=> 2 Reduced glutathione + NADP+ in the cytosol. Glutathione oxidoreductase (EC 1.8.1.7), encoded by YP_807376.1 or YP_807789.1.
- Formaldehyde + Reduced glutathione <=> Hydroxymethylglutathione in the cytosol. Formaldehyde glutathione ligase (spontaneous) (EC 4.4.1.22), spontaneous (no gene).
- Hydroxymethylglutathione + NAD+ <=> S-Formylglutathione + H+ + NADH in the cytosol. Formaldehyde dehydrogenase (EC 1.1.1, 1.1.1.284), no gene assigned.
- S-Formylglutathione + H2O => Formate + Reduced glutathione + H+ in the cytosol. S-Formylglutathione hydralase (EC 3.1.2.12), encoded by YP_807321.1.
- GTP + H2O => 2-Amino-4-hydroxy-6-(erythro-1,2,3-trihydroxypropyl)dihydropteridine triphosphate + Formate + H+ in the cytosol. GTP cyclohydrolase I (EC 3.5.4.16), no gene assigned.
- 2-Amino-4-hydroxy-6-(erythro-1,2,3-trihydroxypropyl)dihydropteridine triphosphate + H2O => Dihydroneopterin monophosphate + H+ + Diphosphate in the cytosol. Dihydroneopterin triphosphate pyrophosphatase (EC 3.6.1.67), encoded by YP_806596.1 or YP_807768.1.
- Dihydroneopterin monophosphate + H2O => Dihydroneopterin + Phosphate in the cytosol. Dihydroneopterin monophosphate dephosphorylase (EC 3.6.1.-), encoded by YP_806596.1.
- ATP + GTP => AMP + Guanosine 3'-diphosphate 5'-triphosphate + H+ in the cytosol. GTP diphosphokinase (EC 2.7.6.5), encoded by YP_806143.1 or YP_806756.1.
- Guanosine 3'-diphosphate 5'-triphosphate + H2O => GTP + Diphosphate in the cytosol. Guanosine 3'-diphosphate 5'-triphosphate 3'-diphosphatase (EC 3.1.7.2), no gene assigned.
- 4-Methyl-5-(2-hydroxyethyl)-thiazole + ATP => 4-Methyl-5-(2-phosphoethyl)-thiazole + ADP + H+ in the cytosol. Hydroxyethylthiazole kinase (EC 2.7.1.50), encoded by YP_805601.1.
- 2-Methyl-4-amino-5-hydroxymethylpyrimidine diphosphate + 4-Methyl-5-(2-phosphoethyl)-thiazole + H+ => Diphosphate + Thiamin monophosphate in the cytosol. Thiamine-phosphate diphosphorylase (EC 2.5.1.3), encoded by YP_805602.1 or YP_805603.1.
- ATP + Thiamin monophosphate => ADP + Thiamine diphosphate in the cytosol. Thiamine-phosphate kinase (EC 2.7.4.16), no gene assigned.
- H2O + Thiamine diphosphate => H+ + Phosphate + Thiamin monophosphate in the cytosol. Thiamin pyrophosphatase (EC 3.6.1.15), encoded by YP_805573.1.
- 2 H2O + Thiamine diphosphate => H+ + 2 Phosphate + Thiamin in the cytosol. Acidphosphatase (EC 3.1.3.2), no gene assigned.
- 4-Amino-5-hydroxymethyl-2-methylpyrimidine + ATP => 4-Amino-2-methyl-5-phosphomethylpyrimidine + ADP + H+ in the cytosol. Hydroxymethylpyrimidine kinase (ATP) (EC 2.7.1.49), encoded by YP_805603.1 or YP_805906.1.
- 4-Amino-2-methyl-5-phosphomethylpyrimidine + ATP => 2-Methyl-4-amino-5-hydroxymethylpyrimidine diphosphate + ADP in the cytosol. Phosphomethylpyrimidine kinase (EC 2.7.4.7), encoded by YP_805603.1 or YP_805977.1.
- 2-Methyl-4-amino-5-hydroxymethylpyrimidine diphosphate + H2O => 4-Amino-2-methyl-5-phosphomethylpyrimidine + H+ + Phosphate in the cytosol. 2-Methyl-4-amino-5-hydroxymethylpyrimidine diphosphatase, encoded by YP_805573.1 or YP_805696.1.
- H+ + 1-hydroxy-2-methyl-2-(E)-butenyl 4-diphosphate + NADH => H2O + Isopentenyl diphosphate + NAD+ in the cytosol. 1-hydroxy-2-methyl-2-(E)-butenyl 4-diphosphate reductase (ipdp) (EC 1.17.1.2), encoded by YP_806599.1.
- 3-Methyl-2-oxobutanoate + H2O + 5,10-Methylenetetrahydrofolate => 2-Dehydropantoate + 5,6,7,8-Tetrahydrofolate in the cytosol. 3-methyl-2-oxobutanoate hydroxymethyltransferase (EC 2.1.2.11), no gene assigned.
- 2-Dehydropantoate + H+ + NADPH => NADP+ + (R)-Pantoate in the cytosol. 2-dehydropantoate 2-reductase (EC 1.1.1.169), encoded by YP_806662.1.
- Beta-Alanine + ATP + (R)-Pantoate => AMP + H+ + (R)-Pantothenate + Diphosphate in the cytosol. Pantothenate synthase (EC 6.3.2.1), no gene assigned.
- ATP + (R)-Pantothenate => D-4'-Phosphopantothenate + ADP + H+ in the cytosol. Pantothenate kinase (EC 2.7.1.33), encoded by YP_807180.1.
- D-4'-Phosphopantothenate + CTP + L-Cysteine => N-((R)-4-Phosphopantothenoyl)-L-cysteine + CMP + H+ + Diphosphate in the cytosol. Phosphopantothenate-cysteine ligase (EC 6.3.2.5), encoded by YP_806843.1.
- N-((R)-4-Phosphopantothenoyl)-L-cysteine + H+ => CO2 + Pantetheine 4'-phosphate in the cytosol. Phosphopantothenoylcysteine decarboxylase (EC 4.1.1.36), encoded by YP_806843.1.
- ATP + H+ + Pantetheine 4'-phosphate => Dephospho-CoA + Diphosphate in the cytosol. Pantetheine-phosphate adenylyltransferase (EC 2.7.7.3), encoded by YP_806541.1.
- ATP + Dephospho-CoA => ADP + CoA + H+ in the cytosol. Dephospho-CoA kinase (EC 2.7.1.24), encoded by YP_806922.1.
- H2O + NAD+ => AMP + 2 H+ + NMN in the cytosol. NAD diphosphatase (EC 3.6.1.9), encoded by YP_806291.1.
- ATP + H+ + NMN => NAD+ + Diphosphate in the cytosol. Nicotinamide-nucleotide adenylyltransferase (EC 2.7.7.18), encoded by YP_806903.1.
- ATP + NAD+ => ADP + H+ + NADP+ in the cytosol. NAD kinase (EC 2.7.1.23), encoded by YP_806144.1.
- H2O + NADP+ => NAD+ + Phosphate in the cytosol. NADP phosphatase (EC 3.1.3.-), no gene assigned.
- ATP + Deamino-NAD+ + Ammonium => AMP + H+ + NAD+ + Diphosphate in the cytosol. NAD synthase (nh3) (EC 6.3.1.5), encoded by YP_807016.1.
- H2O + Nicotinamide => Nicotinate + Ammonium in the cytosol. Nicotinamidase (EC 3.5.1.19), encoded by YP_807923.1.
- O-Succinylbenzoyl-CoA => CoA + 1,4-Dihydroxy-2-naphthoate in the cytosol. Naphthoate synthase (EC 4.1.3.36), no gene assigned.
- ATP + H+ + Octanoate (n-C8:0) => AMP + Octanoate (protein bound) + Diphosphate in the cytosol. Octanoate non-lipoylated apo domain ligase, encoded by YP_806693.1.
- ATP + Riboflavin => ADP + FMN + H+ in the cytosol. Riboflavin kinase (EC 2.7.1.26), encoded by YP_806785.1.
- ATP + FMN + H+ => FAD + Diphosphate in the cytosol. FMN adenylyltransferase (EC 2.7.7.2), encoded by YP_806785.1.
- FMN + H+ + NADH => Reduced FMN + NAD+ in the cytosol. FMN reductase (EC 1.5.1.42), encoded by YP_807589.1.
- ATP + N Ribosylnicotinamide C11H15N2O5 => ADP + H+ + NMN in the cytosol. Ribosylnicotinamide kinase (EC 2.7.1.22), encoded by YP_805972.1.
- 4-Hydroxy-L-threonine + ATP => ADP + H+ + O-Phospho-4-hydroxy-L-threonine in the cytosol. 4-Hydroxy-L-threonine kinase (EC 2.7.1), no gene assigned.
- H2O + O-Phospho-4-hydroxy-L-threonine => 4-Hydroxy-L-threonine + Phosphate in the cytosol. 4-Hydroxy-L-threonine synthase (EC 4.2.3.1), encoded by YP_807341.1.
- H2O + Pyridoxamine 5'-phosphate => Phosphate + Pyridoxamine in the cytosol. Hypothetical enyme (EC 3.1.3.74), encoded by YP_806099.1.
- ATP + Pyridoxamine => ADP + H+ + Pyridoxamine 5'-phosphate in the cytosol. Pyridoxamine kinase (EC 2.7.1.35), encoded by YP_805906.1.
- H2O + Pyridoxine 5'-phosphate => Phosphate + Pyridoxine in the cytosol. Pyridoxine 5-phosphate phosphatase (EC 3.1.3.74), encoded by YP_806099.1 or YP_807806.1.
- ATP + Pyridoxine => ADP + H+ + Pyridoxine 5'-phosphate in the cytosol. Pyridoxine kinase (EC 2.7.1.35), encoded by YP_805906.1.
- ATP + Pyridoxal => ADP + H+ + Pyridoxal 5'-phosphate in the cytosol. Pyridoxal kinase (EC 2.7.1.35), encoded by YP_805906.1.
- H2O + Pyridoxal 5'-phosphate => Phosphate + Pyridoxal in the cytosol. Pyridoxal 5-phosphate phosphatase (EC 3.1.3.74), encoded by YP_805696.1 or YP_806099.1 or YP_806232.1 or YP_807806.1.

Genes: YP_805573.1, YP_805696.1, YP_807341.1, YP_806513.1, YP_806885.1, YP_807754.1, YP_806608.1, YP_806478.1, YP_807480.1, YP_806852.1, YP_806599.1, YP_806596.1, YP_807768.1, YP_806922.1, YP_806662.1, YP_806645.1, YP_806785.1, YP_807589.1, YP_807376.1, YP_807789.1, YP_806143.1, YP_806756.1, YP_805601.1, YP_805603.1, YP_805906.1, YP_806099.1, YP_806412.1, YP_806514.1, YP_806711.1, YP_806331.1, YP_806291.1, YP_806144.1, YP_807016.1, YP_806903.1, YP_807923.1, YP_807360.1, YP_806693.1, YP_807806.1, YP_805977.1, YP_807180.1, YP_806843.1, YP_806541.1, YP_806232.1, YP_805972.1, YP_807321.1, YP_805602.1